One subsystem of Path2Models BMID000000140415, a genome-scale metabolic model of Bifidobacterium animalis subsp. lactis (strain V9): 1 reaction and 2 genes.
The model assigns no subsystems; reactions are grouped by the KEGG pathway of their KEGG reaction, so a group may be only a fragment of its pathway. Arrows are two-way because the pipeline did not curate directions.

- H2O + cis-beta-D-glucosyl-2-hydroxycinnamate <-> cis-2-coumarate + D-glucopyranose in the intracellular. beta-D-Glucosyl-2-coumarinate glucohydrolase (EC 3.2.1.21), encoded by BalV_0047 or BalV_1499. KEGG R04998.

Genes: BalV_0047, BalV_1499

Subsystem: Phenylpropanoid biosynthesis